fatty acid beta-oxidation II (peroxisome) in Lachnoanaerobaculum saburreum DSM 3986
Subsystem of 887325.3 (emmamglass/ProbioticsAndWomensHealth), a genome-scale metabolic model of Lachnoanaerobaculum saburreum DSM 3986. It holds 3 reactions and 4 genes.
The model file names no subsystems; reactions are grouped by the subsystem or pathway that their identifiers have in BiGG, VMH, KEGG or MetaCyc, so a group may be only a fragment of its pathway.
Identifiers like cazo:G3A45_00360 are KEGG genes, often of other species, which seem to stand in for this genome's matching genes.

- Hexanoyl-CoA + O2 => (2E)-Hexenoyl-CoA + H2O2 in the cytosol. Acyl-Coa Oxidase (EC 1.3.3.6), encoded by cazo:G3A45_00360 or fnu:FN1424 or dalk:DSCA_58830 or lua:D4A81_11715.
- Myristoyl-CoA + O2 => (2E)-Tetradecenoyl-CoA + H2O2 in the cytosol. Acyl-Coa Oxidase (EC 1.3.3.6), encoded by dalk:DSCA_58830.
- O2 + Palmitoyl-CoA => (2E)-Hexadecenoyl-CoA + H2O2 in the cytosol. Acyl-Coa Oxidase (EC 1.3.3.6), encoded by dalk:DSCA_58830.

Genes: cazo:G3A45_00360, fnu:FN1424, dalk:DSCA_58830, lua:D4A81_11715